EMBL GEMs Bacteroides salanitronis DSM 18170: Glycolysis / Gluconeogenesis
Organism: Bacteroides salanitronis DSM 18170
18 reactions and 24 genes.
The model file names no subsystems; reactions are grouped by the subsystem or pathway that their identifiers have in BiGG, VMH, KEGG or MetaCyc, so a group may be only a fragment of its pathway.

1. Alcohol dehydrogenase (ethanol, NADP), EC 1.1.1.1, 1.1.1.184, 1.1.1.2
   Ethanol + NADP+ <-> Acetaldehyde + H+ + NADPH  (cytosol)
   Genes: WP_013616778.1 or WP_013616861.1 or WP_013617238.1

2. Enolase, EC 4.2.1.11
   D-Glycerate 2-phosphate <-> H2O + Phosphoenolpyruvate  (cytosol)
   Genes: WP_013618244.1

3. Pyruvate kinase, EC 2.7.1.40
   ADP + H+ + Phosphoenolpyruvate -> ATP + Pyruvate  (cytosol)
   Genes: WP_013618212.1 or WP_013618416.1

4. L-lactate dehydrogenase, EC 1.1.1.27
   L-Lactate + NAD+ <-> H+ + NADH + Pyruvate  (cytosol)

5. Glycine-cleavage complex, EC 1.8.1.4
   NAD+ + Dihydrolipolprotein -> H+ + NADH + Lipoylprotein  (cytosol)
   Genes: WP_013618395.1

6. Hexokinase (D-glucose:ATP), EC 2.7.1.2
   ATP + D-Glucose -> ADP + D-Glucose 6-phosphate + H+  (cytosol)
   Genes: WP_013618962.1

7. Glucose-6-phosphate isomerase, EC 5.3.1.9
   D-Glucose 6-phosphate <-> D-Fructose 6-phosphate  (cytosol)
   Genes: WP_013616263.1

8. Phosphofructokinase, EC 2.7.1.11
   ATP + D-Fructose 6-phosphate -> ADP + D-Fructose 1,6-bisphosphate + H+  (cytosol)
   Genes: WP_013618336.1 or WP_013619179.1 or WP_013619221.1

9. Fructose-bisphosphate aldolase, EC 4.1.2.13
   D-Fructose 1,6-bisphosphate <-> Dihydroxyacetone phosphate + Glyceraldehyde 3-phosphate  (cytosol)
   Genes: WP_013617876.1

10. Triose-phosphate isomerase, EC 5.3.1.1
   Dihydroxyacetone phosphate <-> Glyceraldehyde 3-phosphate  (cytosol)
   Genes: WP_013616108.1 or WP_013618452.1

11. Glyceraldehyde-3-phosphate dehydrogenase, EC 1.2.1.59
   Glyceraldehyde 3-phosphate + NAD+ + Phosphate <-> 3-Phospho-D-glyceroyl phosphate + H+ + NADH  (cytosol)
   Genes: WP_013617444.1

12. Phosphoglycerate kinase, EC 2.7.2.3
   3-Phospho-D-glycerate + ATP <-> 3-Phospho-D-glyceroyl phosphate + ADP  (cytosol)
   Genes: WP_013616108.1

13. Fructose-bisphosphatase, EC 3.1.3.11
   D-Fructose 1,6-bisphosphate + H2O -> D-Fructose 6-phosphate + Phosphate  (cytosol)
   Genes: WP_013616737.1

14. Phosphofructokinase (ppi-dependent, EC 2.7.1.90
   D-Fructose 6-phosphate + Diphosphate -> D-Fructose 1,6-bisphosphate + H+ + Phosphate  (cytosol)
   Genes: WP_013617020.1

15. Phosphoglycerate mutase, EC 5.4.2.12
   D-Glycerate 2-phosphate <-> 3-Phospho-D-glycerate  (cytosol)
   Genes: WP_013617383.1 or WP_013617602.1

16. Glycogen phosphorylase
   Glycogen + Phosphate -> D-Glucose 1-phosphate  (cytosol)
   Genes: WP_013616794.1 or WP_013619516.1

17. Glucose-1-phosphate adenylyltransferase, EC 2.7.7.27
   ATP + D-Glucose 1-phosphate + H+ -> ADPglucose + Diphosphate  (cytosol)

18. Glycogen synthase (ADPGlc), EC 2.4.1.21
   ADPglucose -> ADP + Glycogen + H+  (cytosol)
   Genes: WP_013616331.1 or WP_013617736.1

Genes: WP_013616778.1, WP_013616861.1, WP_013617238.1, WP_013618244.1, WP_013617876.1, WP_013616737.1, WP_013617444.1, WP_013618395.1, WP_013616794.1, WP_013619516.1, WP_013616331.1, WP_013617736.1, WP_013618962.1, WP_013618336.1, WP_013619179.1, WP_013619221.1, WP_013617020.1, WP_013616263.1, WP_013616108.1, WP_013617383.1, WP_013617602.1, WP_013618212.1, WP_013618416.1, WP_013618452.1